One subsystem of Path2Models BMID000000141503, a genome-scale metabolic model of Methanococcoides burtonii (strain DSM 6242): 25 reactions and 34 genes.
The model assigns no subsystems; reactions are grouped by the KEGG pathway of their KEGG reaction, so a group may be only a fragment of its pathway. Arrows are two-way because the pipeline did not curate directions.

1. ATP:L-aspartate 4-phosphotransferase, EC 2.7.2.4
   ATP + L-aspartate(1-) <-> 4-phosphonato-L-aspartic acid(2-) + ADP  (intracellular)
   Genes: MBUR_RS10250 [Mbur_1980] or MetaCyc_GHBZ_1340_MONOMER or MetaCyc_GHBZ_2445_MONOMER or MetaCyc_GHBZ_2016_MONOMER

2. L-Aspartate-4-semialdehyde:NADP+ oxidoreductase (phosphorylating), EC 1.2.1.11
   H(+) + 4-phosphonato-L-aspartic acid(2-) + NADPH <-> L-aspartate 4-semialdehyde + NADP(+) + phosphate  (intracellular)
   Genes: MBUR_RS01925 [Mbur_0379] or MetaCyc_GHBZ_391_MONOMER

3. L-Homoserine:NAD+ oxidoreductase, EC 1.1.1.3
   H(+) + NADH(2-) + L-aspartate 4-semialdehyde <-> L-homoserine zwitterion + NAD(+)  (intracellular)
   Genes: MBUR_RS05590 [Mbur_1087]

4. L-homoserine:NADP+ oxidoreductase, EC 1.1.1.3
   H(+) + L-aspartate 4-semialdehyde + NADPH <-> L-homoserine zwitterion + NADP(+)  (intracellular)
   Genes: MBUR_RS05590 [Mbur_1087] or MetaCyc_GHBZ_1108_MONOMER

5. Acetyl-CoA:L-homoserine O-acetyltransferase, EC 2.3.1.31
   CoA + O-acetyl-L-homoserine zwitterion <-> acetyl-CoA(4-) + L-homoserine zwitterion  (intracellular)
   Genes: metX [Mbur_0798] or MetaCyc_GHBZ_815_MONOMER

6. acetyl-CoA:L-serine O-acetyltransferase, EC 2.3.1.30
   CoA + O-acetyl-L-serine zwitterion <-> acetyl-CoA(4-) + L-serine  (intracellular)
   Genes: epsC [Mbur_0414] or MetaCyc_GHBZ_426_MONOMER

7. 5-Methylthio-5-deoxy-D-ribose-1-phosphate ketol-isomerase, EC 5.3.1.23
   S-methyl-5-thio-alpha-D-ribose 1-phosphate(2-) <-> S-methyl-5-thio-D-ribulose 1-phosphate(2-)  (intracellular)
   Genes: MBUR_RS10025 [Mbur_1938] or MBUR_RS10950 [Mbur_2118] or MetaCyc_GHBZ_2156_MONOMER

8. S-methyl-5'-thioadenosine:phosphate S-methyl-5-thio-alpha-D-ribosyl-transferase, EC 2.4.2.28
   adenine + S-methyl-5-thio-alpha-D-ribose 1-phosphate(2-) <-> 5'-S-methyl-5'-thioadenosine + phosphate  (intracellular)
   Genes: MBUR_RS00935 [Mbur_0182] or MetaCyc_GHBZ_192_MONOMER

9. L-cysteate:2-oxoglutarate aminotransferase, EC 2.6.1.1
   2-oxoglutarate + L-cysteate(1-) <-> 3-sulfonatopyruvate(2-) + L-glutamate  (intracellular)
   Genes: MBUR_RS02175 [Mbur_0428] or MBUR_RS09770 [Mbur_1888] or MetaCyc_GHBZ_440_MONOMER or MetaCyc_GHBZ_527_MONOMER

10. 3-sulfino-L-alanine:2-oxoglutarate aminotransferase, EC 2.6.1.-, 2.6.1.1
   2-oxoglutarate + 3-sulfino-L-alanine <-> 3-sulfinyl-pyruvate + L-glutamate  (intracellular)
   Genes: MBUR_RS02175 [Mbur_0428] or MBUR_RS09770 [Mbur_1888]

11. L-Cysteine:2-oxoglutarate aminotransferase, EC 2.6.1.1, 2.6.1.3
   2-oxoglutarate + L-cysteine zwitterion <-> 3-mercaptopyruvate + L-glutamate  (intracellular)
   Genes: MBUR_RS02175 [Mbur_0428] or MBUR_RS09770 [Mbur_1888]

12. L-cysteine:2-oxoglutarate aminotransferase, EC 2.6.1.1
   2-oxoglutarate + L-cysteine zwitterion <-> 3-mercaptopyruvate + glutamate(1-)  (intracellular)
   Genes: MBUR_RS02175 [Mbur_0428] or MBUR_RS09770 [Mbur_1888]

13. 5-Methyltetrahydropteroyltri-L-glutamate:L-homocysteine S-methyltransferase, EC 2.1.1.14
   homocysteine zwitterion + 5-methyltetrahydropteroyltri-L-glutamate(4-) <-> tetrahydropteroyltri-L-glutamate(4-) + L-methionine zwitterion  (intracellular)
   Genes: MBUR_RS09050 [Mbur_1754] or MetaCyc_GHBZ_1784_MONOMER

14. ATP:L-methionine S-adenosyltransferase, EC 2.5.1.6
   H2O + ATP + L-methionine zwitterion <-> diphosphate(3-) + S-adenosyl-L-methionine + phosphate  (intracellular)
   Genes: MBUR_RS06850 [Mbur_1330] or MetaCyc_GHBZ_1356_MONOMER

15. S-Adenosyl-L-methionine:DNA (cytosine-5-)-methyltransferase, EC 2.1.1.37
   H(+) + a DNA 5-methylcytosine + S-adenosyl-L-homocysteine <-> DNA-Cytosines + S-adenosyl-L-methionine  (intracellular)
   Genes: dcm [Mbur_1539] or MetaCyc_GHBZ_1568_MONOMER

16. S-Adenosyl-L-methionine:L-homocysteine S-methyltransferase, EC 2.1.1.-, 2.1.1.10
   H(+) + S-adenosyl-L-homocysteine + L-methionine zwitterion <-> homocysteine zwitterion + S-adenosyl-L-methionine  (intracellular)
   Genes: MBUR_RS09050 [Mbur_1754]

17. S-Adenosyl-L-homocysteine hydrolase, EC 3.3.1.1
   S-adenosyl-L-homocysteine + H2O <-> homocysteine zwitterion + adenosine  (intracellular)
   Genes: MBUR_RS06075 [Mbur_1181] or MetaCyc_GHBZ_1204_MONOMER

18. O-acetyl-L-homoserine:hydrogen sulfide S-(3-amino-3-carboxypropyl)transferase, EC 2.5.1.49, 4.2.99.10, 4.2.99.8
   O-acetyl-L-homoserine zwitterion + hydrogen sulfide <-> homocysteine zwitterion + acetate  (intracellular)
   Genes: MBUR_RS04095 [Mbur_0797] or MetaCyc_GHBZ_814_MONOMER

19. O3-acetyl-L-serine:hydrogen-sulfide 2-amino-2-carboxyethyltransferase, EC 2.5.1.47, 2.5.1.49, 2.5.1.65, 4.2.99.8
   acetate + L-cysteine zwitterion <-> O-acetyl-L-serine zwitterion + hydrogen sulfide  (intracellular)
   Genes: cysK [Mbur_0413] or MetaCyc_GHBZ_425_MONOMER

20. O3-Acetyl-L-serine acetate-lyase (adding hydrogen sulfide), EC 2.5.1.47, 2.5.1.48
   H(+) + S-sulfo-L-cysteine + acetate <-> trioxidosulfanidosulfate(1-) + O-acetyl-L-serine zwitterion  (intracellular)
   Genes: MetaCyc_GHBZ_425_MONOMER

21. O-acetyl-L-homoserine acetate-lyase (L-homocysteine forming), EC 2.5.1.49
   H(+) + thioredoxin + trioxidosulfanidosulfate(1-) + O-acetyl-L-homoserine zwitterion <-> homocysteine zwitterion + thioredoxin disulfide + acetate + HSO(3)(-)  (intracellular)
   Genes: MBUR_RS04095 [Mbur_0797]

22. 5-Methyltetrahydrofolate:L-homocysteine S-methyltransferase, EC 2.1.1.13, 2.1.1.14
   L-methionine zwitterion + (6S)-5,6,7,8-tetrahydrofolate <-> homocysteine zwitterion + 5-methyltetrahydrofolate(2-)  (intracellular)
   Genes: MBUR_RS09050 [Mbur_1754] or MetaCyc_GHBZ_1391_MONOMER

23. Trimethylaminoacetate:L-homosysteine S-methyltransferase, EC 2.1.1.5
   homocysteine zwitterion + betaine <-> N,N-dimethylglycine zwitterion + L-methionine zwitterion  (intracellular)
   Genes: MBUR_RS09050 [Mbur_1754]

24. S-(5-deoxy-D-ribos-5-yl)-L-homocysteine homocysteine-lyase [(4S)-4,5-dihydroxypentan-2,3-dione-forming], EC 4.4.1.21
   homocysteine zwitterion + (S)-4,5-dihydroxypentane-2,3-dione <-> S-(5-deoxy-D-ribos-5-yl)-L-homocysteine zwitterion  (intracellular)

25. S-Adenosyl-L-homocysteine homocysteinylribohydrolase, EC 3.2.2.9
   adenine + S-(5-deoxy-D-ribos-5-yl)-L-homocysteine zwitterion <-> S-adenosyl-L-homocysteine + H2O  (intracellular)

Genes: MBUR_RS10250, MetaCyc_GHBZ_1340_MONOMER, MetaCyc_GHBZ_2445_MONOMER, MetaCyc_GHBZ_2016_MONOMER, MBUR_RS01925, MetaCyc_GHBZ_391_MONOMER, MBUR_RS05590, MetaCyc_GHBZ_1108_MONOMER, MBUR_RS10025, MBUR_RS10950, MetaCyc_GHBZ_2156_MONOMER, MBUR_RS00935, MetaCyc_GHBZ_192_MONOMER, MBUR_RS09050, MetaCyc_GHBZ_1784_MONOMER, MBUR_RS06850, MetaCyc_GHBZ_1356_MONOMER, MBUR_RS06075, MetaCyc_GHBZ_1204_MONOMER, dcm, MetaCyc_GHBZ_1568_MONOMER, cysK, MetaCyc_GHBZ_425_MONOMER, epsC, MetaCyc_GHBZ_426_MONOMER, MBUR_RS02175, MBUR_RS09770, MetaCyc_GHBZ_440_MONOMER, MetaCyc_GHBZ_527_MONOMER, metX, MetaCyc_GHBZ_815_MONOMER, MBUR_RS04095, MetaCyc_GHBZ_814_MONOMER, MetaCyc_GHBZ_1391_MONOMER

Subsystem: Cysteine and methionine metabolism